One subsystem of GCF_000203855.3_ASM20385v3_genomic (zimmmermann-kogadeeva-group/GEMsembler), a genome-scale metabolic model of an organism or community that the file does not name: 5 reactions and 3 genes.

- Adenylosuccinate <=> AMP + Fumarate in the cytosol. N6-(1,2-dicarboxyethyl)AMP AMP-lyase (fumarate-forming) (EC 4.3.2.2), encoded by NC_004567.2_2910074_2908782.
- SAICAR <=> H+ + Fumarate + AICAR in the cytosol. 1-(5'-Phosphoribosyl)-5-amino-4-(N-succinocarboxamide)-imidazole AMP-lyase (EC 4.3.2.2), encoded by NC_004567.2_2910074_2908782.
- 10-Formyltetrahydrofolate + AICAR <=> Tetrahydrofolate + FAICAR in the cytosol. 10-Formyltetrahydrofolate:5'-phosphoribosyl-5-amino-4-imidazolecarboxamide formyltransferase (EC 2.1.2.3), encoded by NC_004567.2_2421441_2419918.
- H2O + IMP <=> FAICAR in the cytosol. IMP 1,2-hydrolase (decyclizing) (EC 3.5.4.10), encoded by NC_004567.2_2421441_2419918.
- ATP + L-Aspartate + 5'-Phosphoribosyl-4-carboxy-5-aminoimidazole => Phosphate + H+ + ADP + SAICAR in the cytosol. 1-(5-Phosphoribosyl)-5-amino-4-carboxyimidazole:L-aspartate ligase (ADP-forming) (EC 6.3.2.6), encoded by NC_004567.2_2428348_2427647.

Genes: NC_004567.2_2910074_2908782, NC_004567.2_2421441_2419918, NC_004567.2_2428348_2427647

Subsystem: inosine-5'-phosphate biosynthesis II